Pyrimidine synthesis in Enterococcus casseliflavus EC30
Subsystem of AGORA2 Enterococcus casseliflavus EC30, a genome-scale metabolic model of Enterococcus casseliflavus EC30, version 2.01. It holds 23 reactions and 18 genes.

- 2 ATP + L-glutamine + Water + Bicarbonate -> 2 ADP + Carbamoyl phosphate + L-glutamate + 2 proton + hydrogenphosphate in the cytosol. Carbamoyl-Phosphate Synthase (Glutamine-Hydrolysing) (EC 6.3.5.5), encoded by EGAG_RS04840 and EGAG_RS04845.
- L-aspartate + Carbamoyl phosphate -> N-Carbamoyl-L-aspartate + proton + hydrogenphosphate in the cytosol. aspartate carbamoyltransferase (EC 2.1.3.2), encoded by EGAG_RS04855.
- (S)-dihydroorotate + Water <-> N-Carbamoyl-L-aspartate + proton in the cytosol. Dihydroorotase (EC 3.5.2.3), encoded by EGAG_RS04850.
- ATP + L-glutamine + Water + UTP -> ADP + CTP + L-glutamate + 2 proton + hydrogenphosphate in the cytosol. CTP Synthase (Glutamine) (EC 6.3.4.2), encoded by EGAG_RS10255.
- (S)-dihydroorotate + Ubiquinone-8 -> Orotate + Ubiquinol-8 in the cytosol. dihydoorotic acid dehydrogenase (quinone8) (EC 1.3.5.2), encoded by EGAG_RS04835 and (EGAG_RS04830 or EGAG_RS14585).
- Orotate + 5-Phospho-alpha-D-ribose 1-diphosphate -> Orotidine 5-phosphate + Diphosphate in the cytosol. Orotidine-5-phosphate pyrophosphate phosphoribosyltransferase (EC 2.4.2.10), encoded by EGAG_RS04820.
- proton + Orotidine 5-phosphate -> Carbon dioxide + UMP in the cytosol. Orotidine-5-Phosphate Decarboxylase (EC 4.1.1.23), encoded by EGAG_RS04825.
- (S)-dihydroorotate + Menaquinone 8 -> Menaquinol 8 + Orotate in the cytosol. dihydroorotic acid (menaquinone-8) (EC 1.3.5.2), encoded by EGAG_RS04835 and (EGAG_RS04830 or EGAG_RS14585).
- ATP + Uridine -> ADP + proton + UMP in the cytosol. Uridine Kinase (ATP:Uridine) (EC 2.7.1.213, 2.7.1.48), encoded by EGAG_RS09480.
- Cytidine + dCTP -> CMP + dCDP + proton in the cytosol. cytidine kinase (dCTP:Cytidine) (EC 2.7.1.48), encoded by EGAG_RS09480.
- Cytidine + dUTP -> CMP + dUDP + proton in the cytosol. cytidine kinase (dUTP:Cytidine) (EC 2.7.1.48), encoded by EGAG_RS09480.
- Cytidine + dATP -> CMP + dADP + proton in the cytosol. cytidine kinase (dATP:Cytidine) (EC 2.7.1.48), encoded by EGAG_RS09480.
- Cytidine + dGTP -> CMP + dGDP + proton in the cytosol. cytidine kinase (dGTP:Cytidine) (EC 2.7.1.48), encoded by EGAG_RS09480.
- Cytidine + dTTP -> CMP + dTDP + proton in the cytosol. cytidine kinase (dTTP:Cytidine) (EC 2.7.1.48), encoded by EGAG_RS09480.
- GTP + Uridine -> GDP + proton + UMP in the cytosol. uridine kinase (GTP:Uridine) (EC 2.7.1.48), encoded by EGAG_RS09480.
- ITP(3-) + Uridine -> proton + IDP(3-) + UMP in the cytosol. uridine kinase (ITP:Uridine) (EC 2.7.1.48), encoded by EGAG_RS09480.
- Uridine + UTP -> proton + UDP + UMP in the cytosol. uridine kinase (UTP:Uridine) (EC 2.7.1.48), encoded by EGAG_RS09480.
- dCTP + Uridine -> dCDP + proton + UMP in the cytosol. uridine kinase (dCTP:Uridine) (EC 2.7.1.48), encoded by EGAG_RS09480.
- dUTP + Uridine -> dUDP + proton + UMP in the cytosol. uridine kinase (dUTP:Uridine) (EC 2.7.1.48), encoded by EGAG_RS09480.
- dATP + Uridine -> dADP + proton + UMP in the cytosol. uridine kinase (dATP:Uridine) (EC 2.7.1.48), encoded by EGAG_RS09480.
- dGTP + Uridine -> dGDP + proton + UMP in the cytosol. uridine kinase (dGTP:Uridine) (EC 2.7.1.48), encoded by EGAG_RS09480.
- dTTP + Uridine -> dTDP + proton + UMP in the cytosol. uridine kinase (dTTP:Uridine) (EC 2.7.1.48), encoded by EGAG_RS09480.
- alpha-D-Ribose 5-phosphate + uracil <-> Water + Pseudouridine 5-phosphate in the cytosol. yUMP synthetase (EC 4.2.1.70), encoded by (EGAG_RS03895 and (EGAG_RS07070 or EGAG_RS01535)) or (unknown gene and EGAG_RS04870 and (EGAG_RS08935 or EGAG_RS09470) and unknown gene and EGAG_RS12470 and unknown gene).

Genes: EGAG_RS04855, EGAG_RS04840, EGAG_RS04845, EGAG_RS10255, EGAG_RS04835, EGAG_RS04830, EGAG_RS14585, EGAG_RS04850, EGAG_RS04825, EGAG_RS04820, EGAG_RS09480, EGAG_RS03895, EGAG_RS07070, EGAG_RS01535, EGAG_RS04870, EGAG_RS08935, EGAG_RS09470, EGAG_RS12470